A KEGG organism pathway
Organism: Bacillus anthracis Ames (Prokaryotes > Bacteria > Bacilli > Bacillus) (part 1 of 2)
Derived from the reference map by orthology, which does not show that the pathway is active here.

Reaction sequence 1:
1) Malonyl-[acyl-carrier protein] => Malonyl-[acp] methyl ester. S-Adenosyl-L-methionine + Malonyl-[acyl-carrier protein] <=> S-Adenosyl-L-homocysteine + Malonyl-[acp] methyl ester (R09543, EC 2.1.1.197). Catalysed by malonyl-CoA O-methyltransferase: BA_4337.
2) Malonyl-[acp] methyl ester => 3-Ketoglutaryl-[acp] methyl ester. Malonyl-[acp] methyl ester + Malonyl-[acyl-carrier protein] <=> 3-Ketoglutaryl-[acp] methyl ester + CO2 + Acyl-carrier protein (R10115, EC 2.3.1.179). Catalysed by 3-oxoacyl-[acyl-carrier-protein] synthase II: fabF (BA_1185).
3) 3-Ketoglutaryl-[acp] methyl ester => 3-Hydroxyglutaryl-[acp] methyl ester. 3-Ketoglutaryl-[acp] methyl ester + NADPH + H+ <=> 3-Hydroxyglutaryl-[acp] methyl ester + NADP+ (R10116, EC 1.1.1.100). Catalysed by 3-oxoacyl-[acyl-carrier protein] reductase: BA_1847, BA_3204, BA_3385, BA_3440, BA_3610, BA_3921, fabG (BA_3989), BA_4874.
4) 3-Hydroxyglutaryl-[acp] methyl ester => Enoylglutaryl-[acp] methyl ester. 3-Hydroxyglutaryl-[acp] methyl ester <=> Enoylglutaryl-[acp] methyl ester + H2O (R10117, EC 4.2.1.59). Catalysed by 3-hydroxyacyl-[acyl-carrier-protein] dehydratase: BA_2900, fabZ (BA_5508).
5) Enoylglutaryl-[acp] methyl ester => Glutaryl-[acp] methyl ester. Enoylglutaryl-[acp] methyl ester + NADPH + H+ <=> Glutaryl-[acp] methyl ester + NADP+ (R10118, EC 1.3.1.10). Catalysed by enoyl-[acyl-carrier protein] reductase I: fabI (BA_1232).
6) Glutaryl-[acp] methyl ester => 3-Ketopimeloyl-[acp] methyl ester. Glutaryl-[acp] methyl ester + Malonyl-[acyl-carrier protein] <=> 3-Ketopimeloyl-[acp] methyl ester + CO2 + Acyl-carrier protein (R10119, EC 2.3.1.179). Catalysed by 3-oxoacyl-[acyl-carrier-protein] synthase II: fabF.
7) 3-Ketopimeloyl-[acp] methyl ester => 3-Hydroxypimeloyl-[acp] methyl ester. 3-Ketopimeloyl-[acp] methyl ester + NADPH + H+ <=> 3-Hydroxypimeloyl-[acp] methyl ester + NADP+ (R10120, EC 1.1.1.100). Catalysed by 3-oxoacyl-[acyl-carrier protein] reductase: BA_1847, BA_3204, BA_3385, BA_3440, BA_3610, BA_3921, fabG, BA_4874.
8) 3-Hydroxypimeloyl-[acp] methyl ester => Enoylpimeloyl-[acp] methyl ester. 3-Hydroxypimeloyl-[acp] methyl ester <=> Enoylpimeloyl-[acp] methyl ester + H2O (R10121, EC 4.2.1.59). Catalysed by 3-hydroxyacyl-[acyl-carrier-protein] dehydratase: BA_2900, fabZ.
9) Enoylpimeloyl-[acp] methyl ester => Pimeloyl-[acyl-carrier protein] methyl ester. Enoylpimeloyl-[acp] methyl ester + NADPH + H+ <=> Pimeloyl-[acyl-carrier protein] methyl ester + NADP+ (R10122, EC 1.3.1.10). Catalysed by enoyl-[acyl-carrier protein] reductase I: fabI.
10) Pimeloyl-[acyl-carrier protein] methyl ester => Pimeloyl-[acyl-carrier protein]. Pimeloyl-[acyl-carrier protein] methyl ester + H2O <=> Pimeloyl-[acyl-carrier protein] + Methanol (R09725, EC 3.1.1.85). Catalysed by pimeloyl-[acyl-carrier protein] methyl ester esterase: BA_4338.

Reaction sequence 2:
1) GTP => 2,5-Diamino-6-(5-phospho-D-ribosylamino)pyrimidin-4(3H)-one. GTP + 4 H2O <=> Formate + 2,5-Diamino-6-(5-phospho-D-ribosylamino)pyrimidin-4(3H)-one + 2 Orthophosphate (R00425, EC 3.5.4.25). Catalysed by 3,4-dihydroxy 2-butanone 4-phosphate synthase / GTP cyclohydrolase II: ribBA (BA_4333).
2) 2,5-Diamino-6-(5-phospho-D-ribosylamino)pyrimidin-4(3H)-one => 5-Amino-6-(5'-phosphoribosylamino)uracil. 2,5-Diamino-6-(5-phospho-D-ribosylamino)pyrimidin-4(3H)-one + H2O <=> 5-Amino-6-(5'-phosphoribosylamino)uracil + Ammonia (R03459, EC 3.5.4.26). Catalysed by diaminohydroxyphosphoribosylaminopyrimidine deaminase / 5-amino-6-(5-phosphoribosylamino)uracil reductase: ribD (BA_4331).
3) 5-Amino-6-(5'-phosphoribosylamino)uracil => 5-Amino-6-(5'-phospho-D-ribitylamino)uracil. 5-Amino-6-(5'-phospho-D-ribitylamino)uracil + NADP+ <=> 5-Amino-6-(5'-phosphoribosylamino)uracil + NADPH + H+ (R03458, EC 1.1.1.193). Catalysed by diaminohydroxyphosphoribosylaminopyrimidine deaminase / 5-amino-6-(5-phosphoribosylamino)uracil reductase: ribD.
4) 5-Amino-6-(5'-phospho-D-ribitylamino)uracil => 5-Amino-6-(1-D-ribitylamino)uracil. 5-Amino-6-(5'-phospho-D-ribitylamino)uracil + H2O <=> 5-Amino-6-(1-D-ribitylamino)uracil + Orthophosphate (R07280, EC 3.1.3.104). Catalysed by 5-amino-6-(5-phospho-D-ribitylamino)uracil phosphatase: BA_1174.
5) New starting compound: D-Ribulose 5-phosphate => L-3,4-Dihydroxybutan-2-one 4-phosphate. D-Ribulose 5-phosphate <=> L-3,4-Dihydroxybutan-2-one 4-phosphate + Formate (R07281, EC 4.1.99.12). Catalysed by 3,4-dihydroxy 2-butanone 4-phosphate synthase / GTP cyclohydrolase II: ribBA.
6) 5-Amino-6-(1-D-ribitylamino)uracil + L-3,4-Dihydroxybutan-2-one 4-phosphate => 6,7-Dimethyl-8-(D-ribityl)lumazine. 5-Amino-6-(1-D-ribitylamino)uracil + L-3,4-Dihydroxybutan-2-one 4-phosphate <=> 6,7-Dimethyl-8-(D-ribityl)lumazine + 2 H2O + Orthophosphate (R04457, EC 2.5.1.78). Catalysed by 6,7-dimethyl-8-ribityllumazine synthase: ribH (BA_4334).
7) 6,7-Dimethyl-8-(D-ribityl)lumazine => Riboflavin. 2 6,7-Dimethyl-8-(D-ribityl)lumazine <=> Riboflavin + 5-Amino-6-(1-D-ribitylamino)uracil (R00066, EC 2.5.1.9). Catalysed by riboflavin synthase: ribE (BA_4332).
8) Riboflavin => FMN. ATP + Riboflavin <=> ADP + FMN (R00549, EC 2.7.1.26). Catalysed by riboflavin kinase / FMN adenylyltransferase: ribF (BA_3946).
9) FMN => FAD. ATP + FMN <=> Diphosphate + FAD (R00161, EC 2.7.7.2). Catalysed by riboflavin kinase / FMN adenylyltransferase: ribF.

Reaction sequence 3:
1) Chorismate <=> Isochorismate (R01717, EC 5.4.4.2). Catalysed by menaquinone-specific isochorismate synthase: menF (BA_5112).
2) Isochorismate => 2-Succinyl-5-enolpyruvyl-6-hydroxy-3-cyclohexene-1-carboxylate. Isochorismate + 2-Oxoglutarate <=> 2-Succinyl-5-enolpyruvyl-6-hydroxy-3-cyclohexene-1-carboxylate + CO2 (R08165, EC 2.2.1.9). Catalysed by 2-succinyl-5-enolpyruvyl-6-hydroxy-3-cyclohexene-1-carboxylate synthase: menD (BA_5111).
3) 2-Succinyl-5-enolpyruvyl-6-hydroxy-3-cyclohexene-1-carboxylate => (1R,6R)-6-Hydroxy-2-succinylcyclohexa-2,4-diene-1-carboxylate. 2-Succinyl-5-enolpyruvyl-6-hydroxy-3-cyclohexene-1-carboxylate <=> (1R,6R)-6-Hydroxy-2-succinylcyclohexa-2,4-diene-1-carboxylate + Pyruvate (R08166, EC 4.2.99.20). Catalysed by 2-succinyl-6-hydroxy-2,4-cyclohexadiene-1-carboxylate synthase: menH (BA_5110).
4) (1R,6R)-6-Hydroxy-2-succinylcyclohexa-2,4-diene-1-carboxylate => 2-Succinylbenzoate. 2-Succinylbenzoate + H2O <=> (1R,6R)-6-Hydroxy-2-succinylcyclohexa-2,4-diene-1-carboxylate (R04031, EC 4.2.1.113). Catalysed by o-succinylbenzoate synthase: BA_5107.
5) 2-Succinylbenzoate => 2-Succinylbenzoyl-CoA. ATP + 2-Succinylbenzoate + CoA <=> AMP + Diphosphate + 2-Succinylbenzoyl-CoA (R04030, EC 6.2.1.26). Catalysed by o-succinylbenzoate---CoA ligase: BA_5108.
6) 2-Succinylbenzoyl-CoA => 1,4-Dihydroxy-2-naphthoyl-CoA. 2-Succinylbenzoyl-CoA <=> 1,4-Dihydroxy-2-naphthoyl-CoA + H2O (R07263, EC 4.1.3.36). Catalysed by naphthoate synthase: menB (BA_5109).
7) 1,4-Dihydroxy-2-naphthoyl-CoA => 1,4-Dihydroxy-2-naphthoate. 1,4-Dihydroxy-2-naphthoyl-CoA + H2O <=> 1,4-Dihydroxy-2-naphthoate + CoA (R07262, EC 3.1.2.28). Catalysed by 1,4-dihydroxy-2-naphthoyl-CoA hydrolase: BA_5148.
8) 1,4-Dihydroxy-2-naphthoate + all-trans-Polyprenyl diphosphate => Demethylmenaquinol. all-trans-Polyprenyl diphosphate + 1,4-Dihydroxy-2-naphthoate <=> Demethylmenaquinol + Diphosphate + CO2 (R10757, EC 2.5.1.74). Catalysed by 1,4-dihydroxy-2-naphthoate polyprenyltransferase: menA (BA_3186), BA_5113.
9) Demethylmenaquinol => Menaquinol. Demethylmenaquinol + S-Adenosyl-L-methionine <=> Menaquinol + S-Adenosyl-L-homocysteine (R09736, EC 2.1.1.163). Catalysed by demethylmenaquinone methyltransferase / 2-methoxy-6-polyprenyl-1,4-benzoquinol methylase: menG (BA_1534).

Reaction sequence 4:
1) L-Glutamyl-tRNA(Glu) => (S)-4-Amino-5-oxopentanoate. L-Glutamyl-tRNA(Glu) + NADPH + H+ <=> (S)-4-Amino-5-oxopentanoate + tRNA(Glu) + NADP+ (R04109, EC 1.2.1.70). Catalysed by glutamyl-tRNA reductase: hemA (BA_4698).
2) (S)-4-Amino-5-oxopentanoate => 5-Aminolevulinate. 5-Aminolevulinate <=> (S)-4-Amino-5-oxopentanoate (R02272, EC 5.4.3.8). Catalysed by glutamate-1-semialdehyde 2,1-aminomutase: hemL1 (BA_0531), hemL2 (BA_4693).
3) 5-Aminolevulinate => Porphobilinogen. 2 5-Aminolevulinate <=> Porphobilinogen + 2 H2O (R00036, EC 4.2.1.24). Catalysed by porphobilinogen synthase: hemB (BA_4694).
4) Porphobilinogen => Hydroxymethylbilane. 4 Porphobilinogen + H2O <=> Hydroxymethylbilane + 4 Ammonia (R00084, EC 2.5.1.61). Catalysed by hydroxymethylbilane synthase: hemC (BA_4696).
5) Hydroxymethylbilane => Uroporphyrinogen III. Hydroxymethylbilane <=> Uroporphyrinogen III + H2O (R03165, EC 4.2.1.75). Catalysed by uroporphyrinogen-III synthase: hemD (BA_4695); uroporphyrinogen III methyltransferase / synthase: BA_2144.
6) Uroporphyrinogen III => Coproporphyrinogen III. Uroporphyrinogen III <=> Coproporphyrinogen III + 4 CO2 (R03197, EC 4.1.1.37). Catalysed by uroporphyrinogen decarboxylase: hemE (BA_1070).
7) Coproporphyrinogen III => Coproporphyrin III. Coproporphyrinogen III + 3 Oxygen <=> Coproporphyrin III + 3 Hydrogen peroxide (R04178, EC 1.3.3.15). Catalysed by protoporphyrinogen/coproporphyrinogen III oxidase: hemY1 (BA_1072), hemY2 (BA_2418).
8) Coproporphyrin III => Fe-coproporphyrin III. Fe-coproporphyrin III + 2 H+ <=> Coproporphyrin III + Fe2+ (R11329, EC 4.99.1.9). Catalysed by protoporphyrin/coproporphyrin ferrochelatase: hemH1 (BA_1071), hemH2 (BA_1158).
9) Fe-coproporphyrin III => Heme. Fe-coproporphyrin III + 2 Hydrogen peroxide <=> Heme + 2 CO2 + 4 H2O (R11522, EC 1.3.98.5). Catalysed by hydrogen peroxide-dependent heme synthase: BA_5637.

Reaction sequence 5 (genes listed for only part of it):
1) GTP => Formamidopyrimidine nucleoside triphosphate. GTP + H2O <=> Formamidopyrimidine nucleoside triphosphate (R00428, EC 3.5.4.16). Catalysed by GTP cyclohydrolase IA: folE (BA_1532).
2) Formamidopyrimidine nucleoside triphosphate => 2,5-Diaminopyrimidine nucleoside triphosphate. Formamidopyrimidine nucleoside triphosphate + H2O <=> 2,5-Diaminopyrimidine nucleoside triphosphate + Formate (R05046, EC 3.5.4.16). Catalysed by GTP cyclohydrolase IA: folE.
3) 2,5-Diaminopyrimidine nucleoside triphosphate <=> 2,5-Diamino-6-(5'-triphosphoryl-3',4'-trihydroxy-2'-oxopentyl)-amino-4-oxopyrimidine (R05048, EC 3.5.4.16). Catalysed by GTP cyclohydrolase IA: folE.
4) 2,5-Diamino-6-(5'-triphosphoryl-3',4'-trihydroxy-2'-oxopentyl)-amino-4-oxopyrimidine => 7,8-Dihydroneopterin 3'-triphosphate. 7,8-Dihydroneopterin 3'-triphosphate + H2O <=> 2,5-Diamino-6-(5'-triphosphoryl-3',4'-trihydroxy-2'-oxopentyl)-amino-4-oxopyrimidine (R04639, EC 3.5.4.16). Catalysed by GTP cyclohydrolase IA: folE.
5) 7,8-Dihydroneopterin 3'-triphosphate => Dihydroneopterin phosphate. 7,8-Dihydroneopterin 3'-triphosphate + H2O <=> Dihydroneopterin phosphate + Diphosphate (R04638, EC 3.6.1.67). Catalysed by dihydroneopterin triphosphate diphosphatase: BA_2713.
6) Dihydroneopterin phosphate => 7,8-Dihydroneopterin. Reaction R04621. No gene is listed for this step.
* Alternative to steps 5-6: 7,8-Dihydroneopterin 3'-triphosphate => 7,8-Dihydroneopterin. 7,8-Dihydroneopterin 3'-triphosphate + 3 H2O <=> 7,8-Dihydroneopterin + 3 Orthophosphate (R04620, EC 3.1.3.1). Catalysed by alkaline phosphatase: BA_3001, BA_4574.
7) 7,8-Dihydroneopterin => 6-(Hydroxymethyl)-7,8-dihydropterin. 7,8-Dihydroneopterin <=> Glycolaldehyde + 6-(Hydroxymethyl)-7,8-dihydropterin (R03504, EC 4.1.2.25). Catalysed by 7,8-dihydroneopterin aldolase/epimerase/oxygenase: folB (BA_0072).
8) 6-(Hydroxymethyl)-7,8-dihydropterin => 6-Hydroxymethyl-7,8-dihydropterin diphosphate. ATP + 6-(Hydroxymethyl)-7,8-dihydropterin <=> AMP + 6-Hydroxymethyl-7,8-dihydropterin diphosphate (R03503, EC 2.7.6.3). Catalysed by 2-amino-4-hydroxy-6-hydroxymethyldihydropteridine diphosphokinase: folK (BA_0073).
9) From the product of step 7: 6-(Hydroxymethyl)-7,8-dihydropterin => Dihydropteroate. 6-(Hydroxymethyl)-7,8-dihydropterin + 4-Aminobenzoate <=> Dihydropteroate + H2O (R03066, EC 2.5.1.15). Catalysed by dihydropteroate synthase: folP (BA_0071).
10) From the product of step 8: 6-Hydroxymethyl-7,8-dihydropterin diphosphate => Dihydropteroate. 6-Hydroxymethyl-7,8-dihydropterin diphosphate + 4-Aminobenzoate <=> Diphosphate + Dihydropteroate (R03067, EC 2.5.1.15). Catalysed by dihydropteroate synthase: folP.
11) Dihydropteroate => Dihydrofolate. ATP + Dihydropteroate + L-Glutamate <=> ADP + Orthophosphate + Dihydrofolate (R02237, EC 6.3.2.12, 6.3.2.17). Catalysed by dihydrofolate synthase / folylpolyglutamate synthase: folC (BA_4689).
12) Dihydrofolate <=> Tetrahydrofolate. Tetrahydrofolate + NAD+ <=> Dihydrofolate + NADH + H+ (R00936, EC 1.5.1.3). Catalysed by dihydrofolate reductase: dfrA (BA_2237). Alternatively: Tetrahydrofolate + NADP+ <=> Dihydrofolate + NADPH + H+ (R00939, EC 1.5.1.3). Catalysed by dihydrofolate reductase: dfrA.

Reaction sequence 6:
1) L-Glutamyl-tRNA(Glu) => (S)-4-Amino-5-oxopentanoate. Reaction R04109 (hemA), as in step 1 of reaction sequence 4.
2) (S)-4-Amino-5-oxopentanoate => 5-Aminolevulinate. Reaction R02272 (hemL1, hemL2), as in step 2 of reaction sequence 4.
3) 5-Aminolevulinate => Porphobilinogen. Reaction R00036 (hemB), as in step 3 of reaction sequence 4.
4) Porphobilinogen => Hydroxymethylbilane. Reaction R00084 (hemC), as in step 4 of reaction sequence 4.
5) Hydroxymethylbilane => Uroporphyrinogen III. Reaction R03165 (hemD, BA_2144), as in step 5 of reaction sequence 4.
6) Uroporphyrinogen III => Precorrin 2. 2 S-Adenosyl-L-methionine + Uroporphyrinogen III <=> 2 S-Adenosyl-L-homocysteine + Precorrin 2 (R03194, EC 2.1.1.107). Catalysed by uroporphyrin-III C-methyltransferase: cysG (BA_1445); uroporphyrinogen III methyltransferase / synthase: BA_2144.
7) Precorrin 2 => Sirohydrochlorin. Precorrin 2 + NAD+ <=> Sirohydrochlorin + NADH + H+ (R03947, EC 1.3.1.76). Catalysed by precorrin-2 dehydrogenase: BA_1447, BA_2142.
8) Sirohydrochlorin => Siroheme. Siroheme + 2 H+ <=> Fe2+ + Sirohydrochlorin (R02864, EC 4.99.1.4). Catalysed by sirohydrochlorin ferrochelatase: BA_1446.

Reaction sequence 7:
1) UMP <=> UDP. ATP + UMP <=> ADP + UDP (R00158, EC 2.7.4.22). Catalysed by uridylate kinase: pyrH1 (BA_1797), pyrH2 (BA_3963).
2) UDP <=> UTP. ATP + UDP <=> ADP + UTP (R00156, EC 2.7.4.6). Catalysed by nucleoside-diphosphate kinase: BA_1536.
3) UTP => CTP. ATP + UTP + Ammonia <=> ADP + Orthophosphate + CTP (R00571, EC 6.3.4.2). Catalysed by CTP synthase: pyrG (BA_5583). Alternatively: ATP + UTP + L-Glutamine + H2O <=> ADP + Orthophosphate + CTP + L-Glutamate (R00573, EC 6.3.4.2). Catalysed by CTP synthase: pyrG.
4) CTP <=> CDP. ATP + CDP <=> ADP + CTP (R00570, EC 2.7.4.6). Catalysed by nucleoside-diphosphate kinase: BA_1536.

Reaction sequence 8:
1) L-Aspartate => Iminoaspartate. L-Aspartate + Oxygen <=> Iminoaspartate + Hydrogen peroxide (R00481, EC 1.4.3.16). Catalysed by L-aspartate oxidase: nadB (BA_4662).
2) Iminoaspartate => Quinolinate. Quinolinate + 2 H2O + Orthophosphate <=> Iminoaspartate + Glycerone phosphate (R04292, EC 2.5.1.72). Catalysed by quinolinate synthase: nadA (BA_4660).
3) Quinolinate => Nicotinate D-ribonucleotide. Nicotinate D-ribonucleotide + Diphosphate + CO2 <=> Quinolinate + 5-Phospho-alpha-D-ribose 1-diphosphate (R03348, EC 2.4.2.19). Catalysed by nicotinate-nucleotide pyrophosphorylase (carboxylating): nadC (BA_4661).
4) Nicotinate D-ribonucleotide => Deamino-NAD+. ATP + Nicotinate D-ribonucleotide <=> Diphosphate + Deamino-NAD+ (R03005, EC 2.7.7.18). Catalysed by nicotinate-nucleotide adenylyltransferase: nadD (BA_4558).
5) Deamino-NAD+ => NAD+. ATP + Deamino-NAD+ + Ammonia <=> AMP + Diphosphate + NAD+ (R00189, EC 6.3.1.5). Catalysed by NAD+ synthase: nadE (BA_1998).

Reaction sequence 9:
1) L-Valine <=> 3-Methyl-2-oxobutanoic acid. L-Valine + 2-Oxoglutarate <=> 3-Methyl-2-oxobutanoic acid + L-Glutamate (R01214, EC 2.6.1.42). Catalysed by branched-chain amino acid aminotransferase: ilvE1 (BA_1416), ilvE2 (BA_1849).
2) 3-Methyl-2-oxobutanoic acid => 2-Dehydropantoate. 5,10-Methylenetetrahydrofolate + 3-Methyl-2-oxobutanoic acid + H2O <=> Tetrahydrofolate + 2-Dehydropantoate (R01226, EC 2.1.2.11). Catalysed by 3-methyl-2-oxobutanoate hydroxymethyltransferase: panB (BA_1562).
3) 2-Dehydropantoate => (R)-Pantoate. (R)-Pantoate + NADP+ <=> 2-Dehydropantoate + NADPH + H+ (R02472, EC 1.1.1.169). Catalysed by 2-dehydropantoate 2-reductase: panE1 (BA_1884), panE2 (BA_4059).
4) New starting compound: L-Aspartate => beta-Alanine. L-Aspartate <=> beta-Alanine + CO2 (R00489, EC 4.1.1.11). Catalysed by aspartate 1-decarboxylase: panD (BA_1564).
5) (R)-Pantoate + beta-Alanine => Pantothenate. ATP + (R)-Pantoate + beta-Alanine <=> AMP + Diphosphate + Pantothenate (R02473, EC 6.3.2.1). Catalysed by pantoate--beta-alanine ligase: panC (BA_1563).

Reaction sequence 10:
1) Pantothenate => D-4'-Phosphopantothenate. ATP + Pantothenate <=> ADP + D-4'-Phosphopantothenate (R03018, EC 2.7.1.33). Catalysed by type III pantothenate kinase: BA_0065; type II pantothenate kinase: coaA (BA_2901).
2) D-4'-Phosphopantothenate => (R)-4'-Phosphopantothenoyl-L-cysteine. CTP + D-4'-Phosphopantothenate + L-Cysteine <=> CMP + Diphosphate + (R)-4'-Phosphopantothenoyl-L-cysteine (R04231, EC 6.3.2.5). Catalysed by phosphopantothenoylcysteine decarboxylase / phosphopantothenate---cysteine ligase: coaBC (BA_4007).
3) (R)-4'-Phosphopantothenoyl-L-cysteine => Pantetheine 4'-phosphate. (R)-4'-Phosphopantothenoyl-L-cysteine <=> Pantetheine 4'-phosphate + CO2 (R03269, EC 4.1.1.36). Catalysed by phosphopantothenoylcysteine decarboxylase / phosphopantothenate---cysteine ligase: coaBC.
4) Pantetheine 4'-phosphate => Dephospho-CoA. ATP + Pantetheine 4'-phosphate <=> Diphosphate + Dephospho-CoA (R03035, EC 2.7.7.3). Catalysed by pantetheine-phosphate adenylyltransferase: coaD (BA_4139).
5) Dephospho-CoA => CoA. ATP + Dephospho-CoA <=> ADP + CoA (R00130, EC 2.7.1.24). Catalysed by dephospho-CoA kinase: coaE (BA_4828).

Reaction sequence 11:
1) Pimeloyl-[acyl-carrier protein] => 8-Amino-7-oxononanoate. Pimeloyl-[acyl-carrier protein] + L-Alanine <=> 8-Amino-7-oxononanoate + Acyl-carrier protein + CO2 (R10124, EC 2.3.1.47). Catalysed by 8-amino-7-oxononanoate synthase: bioF (BA_4339).
2) New starting compound: Pimeloyl-CoA => 8-Amino-7-oxononanoate. Pimeloyl-CoA + L-Alanine <=> 8-Amino-7-oxononanoate + CoA + CO2 (R03210, EC 2.3.1.47). Catalysed by 8-amino-7-oxononanoate synthase: bioF.
3) 8-Amino-7-oxononanoate => 7,8-Diaminononanoate. S-Adenosyl-L-methionine + 8-Amino-7-oxononanoate <=> S-Adenosyl-4-methylthio-2-oxobutanoate + 7,8-Diaminononanoate (R03231, EC 2.6.1.62). Catalysed by adenosylmethionine---8-amino-7-oxononanoate aminotransferase: bioA (BA_4341).
4) 7,8-Diaminononanoate => Dethiobiotin. ATP + 7,8-Diaminononanoate + CO2 <=> ADP + Orthophosphate + Dethiobiotin (R03182, EC 6.3.3.3). Catalysed by dethiobiotin synthetase: bioD (BA_4340).
5) Dethiobiotin => Biotin. Dethiobiotin + Sulfur donor + 2 S-Adenosyl-L-methionine + 2 e- + 2 H+ <=> Biotin + 2 L-Methionine + 2 5'-Deoxyadenosine (R01078, EC 2.8.1.6). Catalysed by biotin synthase: bioB (BA_4336).

Reaction sequence 12:
1) GTP => (8S)-3',8-Cyclo-7,8-dihydroguanosine 5'-triphosphate. GTP + S-Adenosyl-L-methionine + Reduced acceptor <=> (8S)-3',8-Cyclo-7,8-dihydroguanosine 5'-triphosphate + 5'-Deoxyadenosine + L-Methionine + Acceptor (R09394, EC 4.1.99.22). Catalysed by GTP 3',8-cyclase: narA1 (BA_2133), narA2 (BA_3627).
2) (8S)-3',8-Cyclo-7,8-dihydroguanosine 5'-triphosphate => Precursor Z. (8S)-3',8-Cyclo-7,8-dihydroguanosine 5'-triphosphate + H2O <=> Precursor Z + Diphosphate (R11372, EC 4.6.1.17). Catalysed by cyclic pyranopterin monophosphate synthase: moaC (BA_4975).

Name of this pathway: Biosynthesis of cofactors - Bacillus anthracis Ames
KEGG pathway ban01240
Class: Pathway map
